Pentose phosphate pathway in Pseudomonas aeruginosa UCBPP-PA14
Subsystem of iPAU1129 (draeger-lab/SBMLsqueezer), a genome-scale metabolic model of Pseudomonas aeruginosa UCBPP-PA14. It holds 20 reactions and 21 genes.

- NADP [cytoplasm] + D-Glucose [extracellular] -> H+ [cytoplasm] + NADPH [cytoplasm] + Gluconolactone [extracellular]. glucose 1-dehydrogenase (NADP) extracellular, encoded by PA14_34970. Closed in the default model.
- H2O [cytoplasm] + Gluconolactone [extracellular] <-> H+ [cytoplasm] + GLCN [extracellular]. Gluconolactonase, encoded by PA14_09550 or PA14_47490.
- FAD [cytoplasm] + GLCN [extracellular] -> FADH2 [cytoplasm] + 2-Dehydro-D-gluconate [extracellular]. 2-dehydro-D-gluconate reductase extracellular (NADPH) (irreversible), encoded by PA14_35300 and PA14_35290 and PA14_35270.
- NADH [cytoplasm] + H+ [cytoplasm] + 2-Dehydro-D-gluconate [extracellular] <-> NAD [cytoplasm] + GLCN [extracellular]. gluconate 2-dehydrogenase (EC 1.1.1.215), encoded by PA14_13500.
- ADP + deoxyribose-5-phosphate <-> ATP + Thyminose in the cytoplasm. Deoxyribokinase (EC 2.7.1.15), encoded by PA14_39280.
- ATP + D-Ribose <-> ADP + ribose-5-phosphate in the cytoplasm. ribokinase (EC 2.7.1.15), encoded by PA14_39280.
- ribose-5-phosphate <-> D-Ribulose5-phosphate in the cytoplasm. ribose-5-phosphate isomerase (EC 5.3.1.6), encoded by PA14_04310.
- D-Ribulose5-phosphate <-> D-Xylulose5-phosphate in the cytoplasm. ribulose 5-phosphate 3-epimerase (EC 5.1.3.1), encoded by PA14_07910.
- Glyceraldehyde3-phosphate + Sedoheptulose7-phosphate <-> D-Xylulose5-phosphate + ribose-5-phosphate in the cytoplasm. transketolase (EC 2.2.1.1), encoded by PA14_07130.
- ATP + ribose-5-phosphate <-> AMP + PRPP in the cytoplasm. phosphoribosylpyrophosphate synthetase (EC 2.7.6.1), encoded by PA14_61770.
- Glyceraldehyde3-phosphate + D-fructose-6-phosphate <-> D-Erythrose4-phosphate + D-Xylulose5-phosphate in the cytoplasm. transketolase (EC 2.2.1.1), encoded by PA14_07130.
- Glyceraldehyde3-phosphate + Sedoheptulose7-phosphate <-> D-Erythrose4-phosphate + D-fructose-6-phosphate in the cytoplasm. transaldolase (EC 2.2.1.2), encoded by PA14_27960.
- ATP + 2-Dehydro-D-gluconate <-> ADP + 6-Phospho-2-dehydro-D-gluconate in the cytoplasm. Dehydrogluconokinase (EC 2.7.1.13), encoded by PA14_35340.
- H+ + NADPH + 6-Phospho-2-dehydro-D-gluconate -> NADP + 6-Phospho-D-gluconate in the cytoplasm. Phosphogluconate 2-dehydrogenase (EC 1.1.1.43), encoded by PA14_35320.
- ATP + GLCN <-> 6-Phospho-D-gluconate + ADP in the cytoplasm. gluconokinase (EC 2.7.1.12), encoded by PA14_34640.
- 6-Phospho-D-gluconate -> H2O + 2-Keto-3-deoxy-6-phosphogluconate in the cytoplasm. phosphogluconate dehydratase (EC 4.2.1.12), encoded by PA14_22910.
- 2-Keto-3-deoxy-6-phosphogluconate <-> Glyceraldehyde3-phosphate + Pyruvate in the cytoplasm. 2-dehydro-3-deoxy-phosphogluconate aldolase (EC 4.1.2.14), encoded by PA14_23620 or PA14_23090.
- Ubiquinone-8 [cytoplasm] + D-Glucose [extracellular] -> Ubiquinol-8 [cytoplasm] + Gluconolactone [extracellular]. quinoprotein glucose dehydrogenase (EC 1.1.5.2), encoded by PA14_34970.
- H2O + 6-phospho-D-glucono-1-5-lactone -> H+ + 6-Phospho-D-gluconate in the cytoplasm. 6-phosphogluconolactonase (EC 3.1.1.31), encoded by PA14_23080.
- D-glucose-6-phosphate <-> beta-D-Glucose 6-phosphate in the cytoplasm. Glucose-6-phosphate isomerase (EC 5.1.3.15, 5.3.1.9), encoded by PA14_62620.